One subsystem of SRR9220573.asm1 (Gibbons-Lab/2021_microbiome_course_data), a genome-scale metabolic model of an organism or community that the file does not name: 7 reactions and 7 genes.
The model file names no subsystems; reactions are grouped by the subsystem or pathway that their identifiers have in BiGG, VMH, KEGG or MetaCyc, so a group may be only a fragment of its pathway.

1. Adenylate kinase (d form)
   DAMP + DATP <-> 2 DADP  (cytosol)
   Genes: k141_21_179
   MetaNetX MNXR95454

2. 3'-Phospho-5'-adenylyl sulfate 3'-phosphohydrolase, EC 3.1.3.7
   H2O + 3'-Phosphoadenylyl sulfate -> Adenosine 5'-phosphosulfate + Phosphate  (cytosol)
   Genes: k141_23_40
   KEGG R00508; MetaNetX MNXR96322

3. Adenylate kinase
   CMP + CTP <-> 2 CDP  (cytosol)
   Genes: k141_21_179
   MetaNetX MNXR96876

4. Adenylate kinase
   CTP + DCMP <-> CDP + DCDP  (cytosol)
   Genes: k141_21_179
   MetaNetX MNXR97054

5. Nucleoside-diphosphatase (dUDP), EC 3.6.1.23
   DUDP + H2O -> DUMP + H+ + Phosphate  (cytosol)
   Genes: k141_39_279
   MetaNetX MNXR101932

6. Nucleoside-diphosphate kinase (ATP dIDP), EC 2.7.4.6
   ATP + DIDP; 2'-deoxyinosine-5'-diphosphate(3-) <-> ADP + DITP(4-)  (cytosol)
   Genes: k141_12_66
   Rhea 30939, 30940; KEGG R03530; MetaNetX MNXR101934

7. Sulfate adenylyltransferase, EC 2.7.7.4
   ATP + H+ + Sulfate -> Adenosine 5'-phosphosulfate + Diphosphate  (cytosol)
   Genes: k141_16_358 or (k141_16_356 and k141_16_357)
   Rhea 18133, 18134; KEGG R00529; MetaNetX MNXR104240

Genes: k141_21_179, k141_23_40, k141_39_279, k141_12_66, k141_16_358, k141_16_356, k141_16_357

Subsystem: Nucleotides